Glycerolipid metabolism in Bacillus anthracis str. Ames
Subsystem of Path2Models BMID000000140675, a genome-scale metabolic model of Bacillus anthracis str. Ames. It holds 13 reactions and 16 genes.
The model assigns no subsystems; reactions are grouped by the KEGG pathway of their KEGG reaction, so a group may be only a fragment of its pathway. Arrows are two-way because the pipeline did not curate directions.

1. ATP:(R)-glycerate 3-phosphotransferase, EC 2.7.1.31
   H(+) + 3-phospho-D-glycerate + ADP <=> D-glycerate + ATP  (intracellular)
   Genes: BA_2210

2. D-Glyceraldehyde:NAD+ oxidoreductase, EC 1.2.1.3
   H2O + D-glyceraldehyde + NAD(+) <=> 2 H(+) + NADH(2-) + D-glycerate  (intracellular)
   Genes: BA_1296 or BA_2831 or BA_3609

3. triacylglycerol acylhydrolase, EC 3.1.1.3, 3.1.1.34, 3.1.1.79
   H2O + a triacylglycerol <=> H(+) + 1,2-diacyl-sn-glycerol + fatty acid anion  (intracellular)
   Genes: BA_2607 or BA_5117

4. UDPglucose:1,2-diacylglycerol 3-D-glucosyltransferase, EC 2.4.1.157
   H(+) + UDP + 3-D-Glucosyl-1,2-diacylglycerol <=> UDP-D-glucose(2-) + 1,2-diacyl-sn-glycerol  (intracellular)
   Genes: BA_0511

5. 1,2-diacyl-sn-glycerol acylhydrolase, EC 3.1.1.-, 3.1.1.3, 3.1.1.79
   H2O + 1,2-diacyl-sn-glycerol <=> H(+) + a monoacylglycerol + fatty acid anion  (intracellular)
   Genes: BA_2607 or BA_5117

6. ATP:1,2-diacylglycerol 3-phosphotransferase, EC 2.7.1.107
   H(+) + a 1,2-diacylglycerol-3-phosphate + ADP <=> ATP + 1,2-diacyl-sn-glycerol  (intracellular)
   Genes: BA_4526

7. 1,2-diacyl-sn-glycerol 3-phosphate phosphohydrolase, EC 3.1.3.4, 3.1.3.81
   1,2-diacyl-sn-glycerol + phosphate <=> a 1,2-diacylglycerol-3-phosphate + H2O  (intracellular)
   Genes: BA_4526

8. acyl-CoA:1-acyl-sn-glycerol-3-phosphate 2-O-acyltransferase, EC 2.3.1.51
   a 1,2-diacylglycerol-3-phosphate + CoA <=> 1-acyl-sn-glycerol 3-phosphate + acyl-CoA  (intracellular)
   Genes: BA_0213 or BA_2240

9. acyl-CoA:sn-glycerol-3-phosphate 1-O-acyltransferase, EC 2.3.1.15
   CoA + 1-acyl-sn-glycerol 3-phosphate <=> acyl-CoA + sn-glycerol 3-phosphate(2-)  (intracellular)
   Genes: BA_3374 or BA_3665 or BA_3991

10. acyl-CoA:1,2-diacyl-sn-glycerol O-acyltransferase, EC 2.3.1.20
   CoA + a triacylglycerol <=> acyl-CoA + 1,2-diacyl-sn-glycerol  (intracellular)
   Genes: BA_2607 or BA_5117

11. ATP:glycerol 3-phosphotransferase, EC 2.7.1.30
   H(+) + sn-glycerol 3-phosphate(2-) + ADP <=> ATP + alditol  (intracellular)
   Genes: BA_1026

12. sn-glycerol-3-phosphate phosphohydrolase, EC 3.1.3.21
   H2O + sn-glycerol 3-phosphate(2-) <=> alditol + phosphate  (intracellular)
   Genes: BA_1026

13. ATP:glycerone phosphotransferase, EC 2.7.1.29
   H(+) + ADP + glycerone phosphate <=> ATP + glycerone  (intracellular)
   Genes: BA_0963 or BA_0965